Biosynthesis of secondary metabolites - Aggregatibacter actinomycetemcomitans D7S-1 (part 1 of 2)
KEGG pathway aan01110
Organism: Aggregatibacter actinomycetemcomitans D7S-1 (Prokaryotes > Bacteria > other Gammaproteobacteria > Aggregatibacter)
The steps and any description are KEGG's general ones. This genome's genes are matched to them by orthology.
Class: Pathway map

Heme biosynthesis, plants and bacteria, glutamate => heme (module M00121, complete in this genome)
Step 1: L-Glutamate <=> L-Glutamyl-tRNA(Glu). tRNA(Glu) + L-Glutamate + ATP <=> L-Glutamyl-tRNA(Glu) + Diphosphate + AMP (R05578, EC 6.1.1.17). Catalysed by glutamyl-tRNA synthetase: D7S_02845.
Step 2: L-Glutamyl-tRNA(Glu) <=> (S)-4-Amino-5-oxopentanoate. L-Glutamyl-tRNA(Glu) + NADPH + H+ <=> (S)-4-Amino-5-oxopentanoate + tRNA(Glu) + NADP+ (R04109, EC 1.2.1.70). Catalysed by glutamyl-tRNA reductase: hemA (D7S_00429).
Step 3: (S)-4-Amino-5-oxopentanoate <=> 5-Aminolevulinate. 5-Aminolevulinate <=> (S)-4-Amino-5-oxopentanoate (R02272, EC 5.4.3.8). Catalysed by glutamate-1-semialdehyde 2,1-aminomutase: D7S_00372.
Step 4: 5-Aminolevulinate <=> Porphobilinogen. 2 5-Aminolevulinate <=> Porphobilinogen + 2 H2O (R00036, EC 4.2.1.24). Catalysed by porphobilinogen synthase: D7S_00794.
Step 5: Porphobilinogen <=> Hydroxymethylbilane. 4 Porphobilinogen + H2O <=> Hydroxymethylbilane + 4 Ammonia (R00084, EC 2.5.1.61). Catalysed by hydroxymethylbilane synthase: D7S_00977.
Step 6: Hydroxymethylbilane <=> Uroporphyrinogen III. Hydroxymethylbilane <=> Uroporphyrinogen III + H2O (R03165, EC 4.2.1.75). Catalysed by uroporphyrinogen-III synthase: D7S_00976.
Step 7: Uroporphyrinogen III <=> Coproporphyrinogen III. Uroporphyrinogen III <=> Coproporphyrinogen III + 4 CO2 (R03197, EC 4.1.1.37). Catalysed by uroporphyrinogen decarboxylase: hemE (D7S_00987).
Step 8: Coproporphyrinogen III <=> Protoporphyrinogen IX. Coproporphyrinogen III + 2 S-Adenosyl-L-methionine <=> Protoporphyrinogen IX + 2 CO2 + 2 L-Methionine + 2 5'-Deoxyadenosine (R06895, EC 1.3.98.3). Catalysed by oxygen-independent coproporphyrinogen III oxidase: D7S_01658.
Step 9: Protoporphyrinogen IX <=> Protoporphyrin. Protoporphyrinogen IX + 3 Quinone <=> Protoporphyrin + 3 Hydroquinone (R09489, EC 1.3.5.3). Catalysed by menaquinone-dependent protoporphyrinogen oxidase: D7S_00764.
Step 10: Protoporphyrin <=> Heme. Protoporphyrin + Fe2+ <=> Heme + 2 H+ (R00310, EC 4.98.1.1). Catalysed by protoporphyrin/coproporphyrin ferrochelatase: hemH (D7S_00397).

Riboflavin biosynthesis, plants and bacteria, GTP => riboflavin/FMN/FAD (module M00125, complete in this genome)
Step 1: GTP <=> 2,5-Diamino-6-(5-phospho-D-ribosylamino)pyrimidin-4(3H)-one. GTP + 4 H2O <=> Formate + 2,5-Diamino-6-(5-phospho-D-ribosylamino)pyrimidin-4(3H)-one + 2 Orthophosphate (R00425, EC 3.5.4.25). Catalysed by GTP cyclohydrolase II: D7S_02205.
Step 2: 2,5-Diamino-6-(5-phospho-D-ribosylamino)pyrimidin-4(3H)-one <=> 5-Amino-6-(5'-phosphoribosylamino)uracil. 2,5-Diamino-6-(5-phospho-D-ribosylamino)pyrimidin-4(3H)-one + H2O <=> 5-Amino-6-(5'-phosphoribosylamino)uracil + Ammonia (R03459, EC 3.5.4.26). Catalysed by diaminohydroxyphosphoribosylaminopyrimidine deaminase / 5-amino-6-(5-phosphoribosylamino)uracil reductase: ribD (D7S_00233).
Step 3: 5-Amino-6-(5'-phosphoribosylamino)uracil <=> 5-Amino-6-(5'-phospho-D-ribitylamino)uracil. 5-Amino-6-(5'-phospho-D-ribitylamino)uracil + NADP+ <=> 5-Amino-6-(5'-phosphoribosylamino)uracil + NADPH + H+ (R03458, EC 1.1.1.193). Catalysed by diaminohydroxyphosphoribosylaminopyrimidine deaminase / 5-amino-6-(5-phosphoribosylamino)uracil reductase: ribD.
Step 4: 5-Amino-6-(5'-phospho-D-ribitylamino)uracil <=> 5-Amino-6-(1-D-ribitylamino)uracil. 5-Amino-6-(5'-phospho-D-ribitylamino)uracil + H2O <=> 5-Amino-6-(1-D-ribitylamino)uracil + Orthophosphate (R07280, EC 3.1.3.104). Catalysed by FMN hydrolase / 5-amino-6-(5-phospho-D-ribitylamino)uracil phosphatase: D7S_01356.
Step 5: New starting compound: D-Ribulose 5-phosphate <=> L-3,4-Dihydroxybutan-2-one 4-phosphate. D-Ribulose 5-phosphate <=> L-3,4-Dihydroxybutan-2-one 4-phosphate + Formate (R07281, EC 4.1.99.12). Catalysed by 3,4-dihydroxy 2-butanone 4-phosphate synthase: ribB (D7S_01576).
Step 6: 5-Amino-6-(1-D-ribitylamino)uracil + L-3,4-Dihydroxybutan-2-one 4-phosphate <=> 6,7-Dimethyl-8-(D-ribityl)lumazine. 5-Amino-6-(1-D-ribitylamino)uracil + L-3,4-Dihydroxybutan-2-one 4-phosphate <=> 6,7-Dimethyl-8-(D-ribityl)lumazine + 2 H2O + Orthophosphate (R04457, EC 2.5.1.78). Catalysed by 6,7-dimethyl-8-ribityllumazine synthase: ribH (D7S_02385).
Step 7: 6,7-Dimethyl-8-(D-ribityl)lumazine <=> Riboflavin. 2 6,7-Dimethyl-8-(D-ribityl)lumazine <=> Riboflavin + 5-Amino-6-(1-D-ribitylamino)uracil (R00066, EC 2.5.1.9). Catalysed by riboflavin synthase: D7S_02226.
Step 8: Riboflavin <=> FMN. ATP + Riboflavin <=> ADP + FMN (R00549, EC 2.7.1.26). Catalysed by riboflavin kinase / FMN adenylyltransferase: D7S_01851.
Step 9: FMN <=> FAD. ATP + FMN <=> Diphosphate + FAD (R00161, EC 2.7.7.2). Catalysed by riboflavin kinase / FMN adenylyltransferase: D7S_01851.

Shikimate pathway, phosphoenolpyruvate + erythrose-4P => chorismate (module M00022, complete in this genome)
Step 1: Phosphoenolpyruvate + D-Erythrose 4-phosphate <=> 2-Dehydro-3-deoxy-D-arabino-heptonate 7-phosphate. Phosphoenolpyruvate + D-Erythrose 4-phosphate + H2O <=> 2-Dehydro-3-deoxy-D-arabino-heptonate 7-phosphate + Orthophosphate (R01826, EC 2.5.1.54). Catalysed by 3-deoxy-7-phosphoheptulonate synthase: D7S_02379.
Step 2: 2-Dehydro-3-deoxy-D-arabino-heptonate 7-phosphate <=> 3-Dehydroquinate. 2-Dehydro-3-deoxy-D-arabino-heptonate 7-phosphate <=> 3-Dehydroquinate + Orthophosphate (R03083, EC 4.2.3.4). Catalysed by 3-dehydroquinate synthase: D7S_01103.
Step 3: 3-Dehydroquinate <=> 3-Dehydroshikimate. 3-Dehydroquinate <=> 3-Dehydroshikimate + H2O (R03084, EC 4.2.1.10). Catalysed by 3-dehydroquinate dehydratase II: D7S_01665.
Step 4: 3-Dehydroshikimate <=> Shikimate. Shikimate + NADP+ <=> 3-Dehydroshikimate + NADPH + H+ (R02413, EC 1.1.1.25). Catalysed by shikimate dehydrogenase: D7S_00947.
Step 5: Shikimate <=> Shikimate 3-phosphate. ATP + Shikimate <=> ADP + Shikimate 3-phosphate (R02412, EC 2.7.1.71). Catalysed by shikimate kinase: aroK (D7S_01102).
Step 6: Shikimate 3-phosphate <=> 5-O-(1-Carboxyvinyl)-3-phosphoshikimate. Phosphoenolpyruvate + Shikimate 3-phosphate <=> Orthophosphate + 5-O-(1-Carboxyvinyl)-3-phosphoshikimate (R03460, EC 2.5.1.19). Catalysed by 3-phosphoshikimate 1-carboxyvinyltransferase: D7S_00505.
Step 7: 5-O-(1-Carboxyvinyl)-3-phosphoshikimate <=> Chorismate. 5-O-(1-Carboxyvinyl)-3-phosphoshikimate <=> Chorismate + Orthophosphate (R01714, EC 4.2.3.5). Catalysed by chorismate synthase: D7S_00158.

Tryptophan biosynthesis, chorismate => tryptophan (module M00023, complete in this genome)
Step 1: Chorismate <=> Anthranilate. Chorismate + Ammonia <=> Anthranilate + Pyruvate + H2O (R00985, EC 4.1.3.27). Catalysed by anthranilate synthase component I: D7S_00041; anthranilate synthase component II: D7S_00040. Alternatively: Chorismate + L-Glutamine <=> Anthranilate + Pyruvate + L-Glutamate (R00986, EC 4.1.3.27). Catalysed by anthranilate synthase component I: D7S_00041; anthranilate synthase component II: D7S_00040.
Step 2: Anthranilate <=> N-(5-Phospho-D-ribosyl)anthranilate. N-(5-Phospho-D-ribosyl)anthranilate + Diphosphate <=> Anthranilate + 5-Phospho-alpha-D-ribose 1-diphosphate (R01073, EC 2.4.2.18). Catalysed by anthranilate phosphoribosyltransferase: D7S_00038.
Step 3: N-(5-Phospho-D-ribosyl)anthranilate <=> 1-(2-Carboxyphenylamino)-1-deoxy-D-ribulose 5-phosphate (R03509, EC 5.3.1.24). Catalysed by indole-3-glycerol phosphate synthase / phosphoribosylanthranilate isomerase: D7S_00035.
Step 4: 1-(2-Carboxyphenylamino)-1-deoxy-D-ribulose 5-phosphate <=> Indoleglycerol phosphate. 1-(2-Carboxyphenylamino)-1-deoxy-D-ribulose 5-phosphate <=> Indoleglycerol phosphate + CO2 + H2O (R03508, EC 4.1.1.48). Catalysed by indole-3-glycerol phosphate synthase / phosphoribosylanthranilate isomerase: D7S_00035.
Step 5: Indoleglycerol phosphate <=> L-Tryptophan. L-Serine + Indoleglycerol phosphate <=> L-Tryptophan + D-Glyceraldehyde 3-phosphate + H2O (R02722, EC 4.2.1.20). Catalysed by tryptophan synthase alpha chain: D7S_00024; tryptophan synthase beta chain: D7S_00025.

Threonine biosynthesis, aspartate => homoserine => threonine (module M00018, complete in this genome)
Step 1: L-Aspartate <=> 4-Phospho-L-aspartate. ATP + L-Aspartate <=> ADP + 4-Phospho-L-aspartate (R00480, EC 2.7.2.4). Catalysed by bifunctional aspartokinase / homoserine dehydrogenase 1: thrA (D7S_02004).
Step 2: 4-Phospho-L-aspartate <=> L-Aspartate 4-semialdehyde. L-Aspartate 4-semialdehyde + Orthophosphate + NADP+ <=> 4-Phospho-L-aspartate + NADPH + H+ (R02291, EC 1.2.1.11). Catalysed by aspartate-semialdehyde dehydrogenase: D7S_01364.
Step 3: L-Aspartate 4-semialdehyde <=> L-Homoserine. L-Homoserine + NAD+ <=> L-Aspartate 4-semialdehyde + NADH + H+ (R01773, EC 1.1.1.3). Catalysed by bifunctional aspartokinase / homoserine dehydrogenase 1: thrA. Alternatively: L-Homoserine + NADP+ <=> L-Aspartate 4-semialdehyde + NADPH + H+ (R01775, EC 1.1.1.3). Catalysed by bifunctional aspartokinase / homoserine dehydrogenase 1: thrA.
Step 4: L-Homoserine <=> O-Phospho-L-homoserine. ATP + L-Homoserine <=> ADP + O-Phospho-L-homoserine (R01771, EC 2.7.1.39). Catalysed by homoserine kinase: D7S_02003.
Step 5: O-Phospho-L-homoserine <=> L-Threonine. O-Phospho-L-homoserine + H2O <=> L-Threonine + Orthophosphate (R01466, EC 4.2.3.1). Catalysed by threonine synthase: D7S_02001.

Cysteine biosynthesis, serine => cysteine (module M00021, complete in this genome)
Step 1: L-Serine <=> O-Acetyl-L-serine. L-Serine + Acetyl-CoA <=> O-Acetyl-L-serine + CoA (R00586, EC 2.3.1.30). Catalysed by serine O-acetyltransferase: D7S_01224.
Step 2: O-Acetyl-L-serine + Hydrogen sulfide <=> L-Cysteine. O-Acetyl-L-serine + Hydrogen sulfide <=> L-Cysteine + Acetate (R00897, EC 2.5.1.47). Catalysed by cysteine synthase: D7S_01840.

Menaquinone biosynthesis, chorismate (+ polyprenyl-PP) => menaquinol (module M00116, partly present)
Step 1: Chorismate <=> Isochorismate (R01717, EC 5.4.4.2). Catalysed by menaquinone-specific isochorismate synthase: D7S_01919.
Step 2: Isochorismate <=> 2-Succinyl-5-enolpyruvyl-6-hydroxy-3-cyclohexene-1-carboxylate. Isochorismate + 2-Oxoglutarate <=> 2-Succinyl-5-enolpyruvyl-6-hydroxy-3-cyclohexene-1-carboxylate + CO2 (R08165, EC 2.2.1.9). Catalysed by 2-succinyl-5-enolpyruvyl-6-hydroxy-3-cyclohexene-1-carboxylate synthase: D7S_01920.
Step 3: 2-Succinyl-5-enolpyruvyl-6-hydroxy-3-cyclohexene-1-carboxylate <=> (1R,6R)-6-Hydroxy-2-succinylcyclohexa-2,4-diene-1-carboxylate. 2-Succinyl-5-enolpyruvyl-6-hydroxy-3-cyclohexene-1-carboxylate <=> (1R,6R)-6-Hydroxy-2-succinylcyclohexa-2,4-diene-1-carboxylate + Pyruvate (R08166, EC 4.2.99.20). Catalysed by 2-succinyl-6-hydroxy-2,4-cyclohexadiene-1-carboxylate synthase: D7S_01921.
Step 4: (1R,6R)-6-Hydroxy-2-succinylcyclohexa-2,4-diene-1-carboxylate <=> 2-Succinylbenzoate. 2-Succinylbenzoate + H2O <=> (1R,6R)-6-Hydroxy-2-succinylcyclohexa-2,4-diene-1-carboxylate (R04031, EC 4.2.1.113). Catalysed by o-succinylbenzoate synthase: D7S_01664.
Step 5: 2-Succinylbenzoate <=> 2-Succinylbenzoyl-CoA. ATP + 2-Succinylbenzoate + CoA <=> AMP + Diphosphate + 2-Succinylbenzoyl-CoA (R04030, EC 6.2.1.26). Catalysed by o-succinylbenzoate---CoA ligase: D7S_00160.
Step 6: 2-Succinylbenzoyl-CoA <=> 1,4-Dihydroxy-2-naphthoyl-CoA. 2-Succinylbenzoyl-CoA <=> 1,4-Dihydroxy-2-naphthoyl-CoA + H2O (R07263, EC 4.1.3.36). Catalysed by naphthoate synthase: D7S_01661.
Step 7: 1,4-Dihydroxy-2-naphthoyl-CoA <=> 1,4-Dihydroxy-2-naphthoate. 1,4-Dihydroxy-2-naphthoyl-CoA + H2O <=> 1,4-Dihydroxy-2-naphthoate + CoA (R07262, EC 3.1.2.28). Catalysed by 1,4-dihydroxy-2-naphthoyl-CoA hydrolase: D7S_00396.
Step 8: 1,4-Dihydroxy-2-naphthoate + all-trans-Polyprenyl diphosphate <=> Demethylmenaquinol. all-trans-Polyprenyl diphosphate + 1,4-Dihydroxy-2-naphthoate <=> Demethylmenaquinol + Diphosphate + CO2 (R10757, EC 2.5.1.74). Catalysed by 1,4-dihydroxy-2-naphthoate polyprenyltransferase: D7S_01740.
Step 9: Demethylmenaquinol <=> Menaquinol. Reaction R09736. No gene is listed for this step.

C5 isoprenoid biosynthesis, non-mevalonate pathway (module M00096, partly present)
Step 1: D-Glyceraldehyde 3-phosphate + Pyruvate <=> 1-Deoxy-D-xylulose 5-phosphate. Pyruvate + D-Glyceraldehyde 3-phosphate <=> 1-Deoxy-D-xylulose 5-phosphate + CO2 (R05636, EC 2.2.1.7). Catalysed by 1-deoxy-D-xylulose-5-phosphate synthase: D7S_02349.
Step 2: 1-Deoxy-D-xylulose 5-phosphate <=> 2-C-Methyl-D-erythritol 4-phosphate. 2-C-Methyl-D-erythritol 4-phosphate + NADP+ <=> 1-Deoxy-D-xylulose 5-phosphate + NADPH + H+ (R05688, EC 1.1.1.267). Catalysed by 1-deoxy-D-xylulose-5-phosphate reductoisomerase: D7S_00931.
Step 3: 2-C-Methyl-D-erythritol 4-phosphate <=> 4-(Cytidine 5'-diphospho)-2-C-methyl-D-erythritol. 2-C-Methyl-D-erythritol 4-phosphate + CTP <=> 4-(Cytidine 5'-diphospho)-2-C-methyl-D-erythritol + Diphosphate (R05633, EC 2.7.7.60). Catalysed by 2-C-methyl-D-erythritol 4-phosphate cytidylyltransferase: D7S_01571.
Step 4: 4-(Cytidine 5'-diphospho)-2-C-methyl-D-erythritol <=> 2-Phospho-4-(cytidine 5'-diphospho)-2-C-methyl-D-erythritol. 4-(Cytidine 5'-diphospho)-2-C-methyl-D-erythritol + ATP <=> 2-Phospho-4-(cytidine 5'-diphospho)-2-C-methyl-D-erythritol + ADP (R05634, EC 2.7.1.148). Catalysed by 4-diphosphocytidyl-2-C-methyl-D-erythritol kinase: D7S_00493.
Step 5: 2-Phospho-4-(cytidine 5'-diphospho)-2-C-methyl-D-erythritol <=> 2-C-Methyl-D-erythritol 2,4-cyclodiphosphate. 2-Phospho-4-(cytidine 5'-diphospho)-2-C-methyl-D-erythritol <=> 2-C-Methyl-D-erythritol 2,4-cyclodiphosphate + CMP (R05637, EC 4.6.1.12). Catalysed by 2-C-methyl-D-erythritol 2,4-cyclodiphosphate synthase: ispF (D7S_03270).
Step 6: 2-C-Methyl-D-erythritol 2,4-cyclodiphosphate <=> 1-Hydroxy-2-methyl-2-butenyl 4-diphosphate. 2-C-Methyl-D-erythritol 2,4-cyclodiphosphate + 2 Reduced ferredoxin <=> 1-Hydroxy-2-methyl-2-butenyl 4-diphosphate + H2O + 2 Oxidized ferredoxin (R08689, EC 1.17.7.1). Catalysed by (E)-4-hydroxy-3-methylbut-2-enyl-diphosphate synthase: D7S_01888. Alternatively: 1-Hydroxy-2-methyl-2-butenyl 4-diphosphate + H2O + Oxidized flavodoxin <=> 2-C-Methyl-D-erythritol 2,4-cyclodiphosphate + Reduced flavodoxin (R10859, EC 1.17.7.3). Catalysed by (E)-4-hydroxy-3-methylbut-2-enyl-diphosphate synthase: D7S_01888.
Step 7: 1-Hydroxy-2-methyl-2-butenyl 4-diphosphate <=> Isopentenyl diphosphate. 1-Hydroxy-2-methyl-2-butenyl 4-diphosphate + 2 Reduced ferredoxin + 2 H+ <=> Isopentenyl diphosphate + 2 Oxidized ferredoxin + H2O (R05884, EC 1.17.7.4). Catalysed by 4-hydroxy-3-methylbut-2-en-1-yl diphosphate reductase: ispH (D7S_01856).
Step 8: Isopentenyl diphosphate <=> Dimethylallyl diphosphate. Reaction R01123. No gene is listed for this step.

Lysine biosynthesis, DAP aminotransferase pathway, aspartate => lysine (module M00527, partly present)
Step 1: L-Aspartate <=> 4-Phospho-L-aspartate. Reaction R00480 (thrA), as in step 1 of module M00018.
Step 2: 4-Phospho-L-aspartate <=> L-Aspartate 4-semialdehyde. Reaction R02291 (D7S_01364), as in step 2 of module M00018.
Step 3: L-Aspartate 4-semialdehyde <=> (2S,4S)-4-Hydroxy-2,3,4,5-tetrahydrodipicolinate. L-Aspartate 4-semialdehyde + Pyruvate <=> (2S,4S)-4-Hydroxy-2,3,4,5-tetrahydrodipicolinate + H2O (R10147, EC 4.3.3.7). Catalysed by 4-hydroxy-tetrahydrodipicolinate synthase: D7S_02011.
Step 4: (2S,4S)-4-Hydroxy-2,3,4,5-tetrahydrodipicolinate <=> 2,3,4,5-Tetrahydrodipicolinate. 2,3,4,5-Tetrahydrodipicolinate + NAD+ + H2O <=> (2S,4S)-4-Hydroxy-2,3,4,5-tetrahydrodipicolinate + NADH + H+ (R04198, EC 1.17.1.8). Catalysed by 4-hydroxy-tetrahydrodipicolinate reductase: D7S_02390. Alternatively: 2,3,4,5-Tetrahydrodipicolinate + NADP+ + H2O <=> (2S,4S)-4-Hydroxy-2,3,4,5-tetrahydrodipicolinate + NADPH + H+ (R04199, EC 1.17.1.8). Catalysed by 4-hydroxy-tetrahydrodipicolinate reductase: D7S_02390.
Step 5: 2,3,4,5-Tetrahydrodipicolinate <=> LL-2,6-Diaminoheptanedioate. Reaction R07613. No gene is listed for this step.
Step 6: LL-2,6-Diaminoheptanedioate <=> meso-2,6-Diaminoheptanedioate (R02735, EC 5.1.1.7). Catalysed by diaminopimelate epimerase: dapF (D7S_01358).
Step 7: meso-2,6-Diaminoheptanedioate <=> L-Lysine. meso-2,6-Diaminoheptanedioate <=> L-Lysine + CO2 (R00451, EC 4.1.1.20). Catalysed by diaminopimelate decarboxylase: D7S_00886.

Ornithine-ammonia cycle (module M00978, partly present)
Step 1: Ammonia <=> L-Glutamine. ATP + L-Glutamate + Ammonia <=> ADP + Orthophosphate + L-Glutamine (R00253, EC 6.3.1.2). Catalysed by glutamine synthetase: glnA (D7S_02015).
Step 2: L-Glutamine <=> Carbamoyl phosphate. Reaction R00575. No gene is listed for this step.
Step 3: Carbamoyl phosphate <=> L-Citrulline. Carbamoyl phosphate + L-Ornithine <=> Orthophosphate + L-Citrulline (R01398, EC 2.1.3.3). Catalysed by ornithine carbamoyltransferase: D7S_01804.
Step 4: L-Citrulline <=> N-(L-Arginino)succinate. ATP + L-Citrulline + L-Aspartate <=> AMP + Diphosphate + N-(L-Arginino)succinate (R01954, EC 6.3.4.5). Catalysed by argininosuccinate synthase: D7S_00197.
Step 5: N-(L-Arginino)succinate <=> L-Arginine. N-(L-Arginino)succinate <=> Fumarate + L-Arginine (R01086, EC 4.3.2.1). Catalysed by argininosuccinate lyase: D7S_00737.
Step 6: L-Arginine <=> CO2 + Ammonia. Reaction R13308. No gene is listed for this step.

Phenylalanine biosynthesis, chorismate => phenylpyruvate => phenylalanine (module M00024, partly present)
Step 1: Chorismate <=> Prephenate (R01715, EC 5.4.99.5). Catalysed by chorismate mutase / prephenate dehydratase: pheA (D7S_01488); chorismate mutase / prephenate dehydrogenase: D7S_00306.
Step 2: Prephenate <=> Phenylpyruvate. Prephenate <=> Phenylpyruvate + H2O + CO2 (R01373, EC 4.2.1.51). Catalysed by chorismate mutase / prephenate dehydratase: pheA.
Step 3: Phenylpyruvate <=> L-Phenylalanine. L-Phenylalanine + 2-Oxoglutarate <=> Phenylpyruvate + L-Glutamate (R00694, EC 2.6.1.1, 2.6.1.9). Catalysed by aspartate aminotransferase: D7S_00055; histidinol-phosphate aminotransferase: D7S_00527.

Trehalose biosynthesis, D-glucose-1P => trehalose (module M00565, partly present)
Step 1: D-Glucose 1-phosphate <=> ADP-glucose. ATP + D-Glucose 1-phosphate <=> Diphosphate + ADP-glucose (R00948, EC 2.7.7.27). Catalysed by glucose-1-phosphate adenylyltransferase: glgC (D7S_00079).
Step 2: ADP-glucose <=> Amylose. ADP-glucose + Amylose <=> ADP + Amylose (R02421, EC 2.4.1.21). Catalysed by starch synthase: glgA (D7S_00078).
Step 3: Amylose <=> Starch (R02110, EC 2.4.1.18). Catalysed by 1,4-alpha-glucan branching enzyme: D7S_00081.
Step 4: Starch <=> Maltodextrin. Reaction R11261. No gene is listed for this step.
Step 5: Maltodextrin <=> 1-alpha-D-[(1->4)-alpha-D-Glucosyl](n-1)-alpha-D-glucopyranoside. Reaction R01824. No gene is listed for this step.
Step 6: 1-alpha-D-[(1->4)-alpha-D-Glucosyl](n-1)-alpha-D-glucopyranoside <=> alpha,alpha-Trehalose. Reaction R11256. No gene is listed for this step.

C10-C20 isoprenoid biosynthesis, bacteria (module M00364, partly present)
Step 1: Dimethylallyl diphosphate + Isopentenyl diphosphate <=> Geranyl diphosphate. Dimethylallyl diphosphate + Isopentenyl diphosphate <=> Diphosphate + Geranyl diphosphate (R01658, EC 2.5.1.1). Catalysed by farnesyl diphosphate synthase: D7S_02350.
Step 2: Geranyl diphosphate + Isopentenyl diphosphate <=> trans,trans-Farnesyl diphosphate. Geranyl diphosphate + Isopentenyl diphosphate <=> Diphosphate + trans,trans-Farnesyl diphosphate (R02003, EC 2.5.1.10). Catalysed by farnesyl diphosphate synthase: D7S_02350.
Step 3: trans,trans-Farnesyl diphosphate + Isopentenyl diphosphate <=> Geranylgeranyl diphosphate. Reaction R02061. No gene is listed for this step.

Further reactions
  Acetyl-CoA <=> Acetoacetyl-CoA. 2 Acetyl-CoA <=> CoA + Acetoacetyl-CoA (R00238, EC 2.3.1.9). Catalysed by acetyl-CoA C-acetyltransferase: D7S_01808.
  Pyruvate <=> (S)-2-Acetolactate. (S)-2-Acetolactate + CO2 <=> 2 Pyruvate (R00226, EC 2.2.1.6). Catalysed by acetolactate synthase I/II/III large subunit: D7S_00873.
  3-Methyl-2-oxobutanoic acid <=> L-Valine. L-Valine + 2-Oxoglutarate <=> 3-Methyl-2-oxobutanoic acid + L-Glutamate (R01214, EC 2.6.1.42). Catalysed by branched-chain amino acid aminotransferase: D7S_00229.
  2-Oxobutanoate <=> (S)-2-Aceto-2-hydroxybutanoate. Pyruvate + 2-Oxobutanoate <=> (S)-2-Aceto-2-hydroxybutanoate + CO2 (R08648, EC 2.2.1.6). Catalysed by acetolactate synthase I/II/III large subunit: D7S_00873.
  (S)-3-Methyl-2-oxopentanoic acid <=> L-Isoleucine. L-Isoleucine + 2-Oxoglutarate <=> (S)-3-Methyl-2-oxopentanoic acid + L-Glutamate (R02199, EC 2.6.1.42). Catalysed by branched-chain amino acid aminotransferase: D7S_00229.
  3-(Imidazol-4-yl)-2-oxopropyl phosphate <=> L-Histidinol phosphate. L-Histidinol phosphate + 2-Oxoglutarate <=> 3-(Imidazol-4-yl)-2-oxopropyl phosphate + L-Glutamate (R03243, EC 2.6.1.9). Catalysed by histidinol-phosphate aminotransferase: D7S_00527.
  2-Phosphoglycolate <=> Glycolate. 2-Phosphoglycolate + H2O <=> Glycolate + Orthophosphate (R01334, EC 3.1.3.18). Catalysed by phosphoglycolate phosphatase: D7S_01574.
  Hydrogen peroxide <=> Oxygen. 2 Hydrogen peroxide <=> Oxygen + 2 H2O (R00009, EC 1.11.1.6). Catalysed by catalase: D7S_00739.
  Glycine <=> L-Serine. 5,10-Methylenetetrahydrofolate + Glycine + H2O <=> Tetrahydrofolate + L-Serine (R00945, EC 2.1.2.1). Catalysed by glycine hydroxymethyltransferase: glyA (D7S_00607).
  Hydroxypyruvate <=> D-Glycerate. D-Glycerate + NAD+ <=> Hydroxypyruvate + NADH + H+ (R01388, EC 1.1.1.29). Catalysed by glycerate dehydrogenase: D7S_02330.
  Glycine <=> Ammonia. Glycine + Tetrahydrofolate + NAD+ <=> 5,10-Methylenetetrahydrofolate + Ammonia + CO2 + NADH + H+ (R01221, EC 1.4.1.27). Catalysed by dihydrolipoyl dehydrogenase: D7S_00311.
  Chorismate <=> 4-Hydroxybenzoate. 4-Hydroxybenzoate + Pyruvate <=> Chorismate (R01302, EC 4.1.3.40). Catalysed by chorismate lyase: D7S_01779.
  D-Fructose 6-phosphate <=> D-Mannose 6-phosphate. D-Mannose 6-phosphate <=> D-Fructose 6-phosphate (R00772, EC 5.3.1.8). Catalysed by mannose-6-phosphate isomerase: D7S_00435; mannose-1-phosphate guanylyltransferase / mannose-6-phosphate isomerase: cpsB (D7S_01290).
  D-Mannose 6-phosphate <=> D-Mannose 1-phosphate (R01818, EC 5.4.2.8). Catalysed by phosphomannomutase: D7S_01019, D7S_01629.
  D-Mannose 1-phosphate <=> GDP-mannose. GTP + D-Mannose 1-phosphate <=> Diphosphate + GDP-mannose (R00885, EC 2.7.7.13). Catalysed by mannose-1-phosphate guanylyltransferase: cpsB.
  Uroporphyrinogen III <=> Precorrin 2. 2 S-Adenosyl-L-methionine + Uroporphyrinogen III <=> 2 S-Adenosyl-L-homocysteine + Precorrin 2 (R03194, EC 2.1.1.107). Catalysed by uroporphyrin-III C-methyltransferase: D7S_00975.
  Anthraniloyl-CoA <=> 2-Methylquinolin-4-ol. Anthraniloyl-CoA + 2 Malonyl-CoA <=> 2-Methylquinolin-4-ol + 3 CO2 + 3 CoA (R12049, EC 2.3.1.-). Catalysed by acyl carrier protein: D7S_01187, D7S_01350, D7S_01351.
